One subsystem of AGORA 1.03 Clostridium cellobioparum DSM 1351 = ATCC 15832, a genome-scale metabolic model of Clostridium cellobioparum DSM 1351 = ATCC 15832: 7 reactions and 14 genes.

1. glutamate racemase, EC 5.1.1.3
   D-Glutamate <-> L-glutamate(1-)  (cytosol)
   Genes: g.240320.CDS.3438 or g.240320.CDS.32

2. 4-aminobutyrate transaminase
   4-Aminobutanoate + 2-Oxoglutarate <-> L-glutamate(1-) + Succinic semialdehyde  (cytosol)
   Genes: g.240320.CDS.2823

3. Glutamine Synthetase, EC 6.3.1.2
   ATP + L-glutamate(1-) + Ammonium -> ADP + L-glutamine + H+ + phosphate  (cytosol)
   Genes: (g.240320.CDS.737 or g.240320.CDS.4229) or g.240320.CDS.278

4. glutaminase, EC 1.4.1.13, 1.4.7.1, 3.5.1.2
   L-glutamine + H2O -> L-glutamate(1-) + Ammonium  (cytosol)
   Genes: g.240320.CDS.5364

5. Glutamate Decarboxylase, EC 4.1.1.15
   L-glutamate(1-) + H+ -> 4-Aminobutanoate + CO2  (cytosol)
   Genes: g.240320.CDS.1922 or g.240320.CDS.4000

6. glutamate dehydrogenase (NADP), EC 1.4.1.13, 1.4.1.3, 1.4.1.4
   L-glutamate(1-) + H2O + NADP+ <-> 2-Oxoglutarate + H+ + NADPH + Ammonium  (cytosol)
   Genes: g.240320.CDS.88

7. L-Glutamate:NADP+ oxidoreductase (transaminating)
   2 L-glutamate(1-) + NADP+ <-> 2-Oxoglutarate + L-glutamine + H+ + NADPH  (cytosol)
   Genes: (g.240320.CDS.3174 or g.240320.CDS.3404 or g.240320.CDS.438) and g.240320.CDS.27

Genes: g.240320.CDS.2823, g.240320.CDS.737, g.240320.CDS.4229, g.240320.CDS.278, g.240320.CDS.1922, g.240320.CDS.4000, g.240320.CDS.88, g.240320.CDS.5364, g.240320.CDS.3174, g.240320.CDS.3404, g.240320.CDS.438, g.240320.CDS.27, g.240320.CDS.3438, g.240320.CDS.32

Subsystem: Glutamate metabolism